Metabolic pathways - Neisseria lisongii (part 5 of 5)
KEGG pathway nls01100
Organism: Neisseria lisongii (Prokaryotes > Bacteria > Betaproteobacteria > Neisseria)
The steps and any description are KEGG's general ones. This genome's genes are matched to them by orthology.

## Further reactions
* IMP <=> Hypoxanthine. IMP + Diphosphate <=> Hypoxanthine + 5-Phospho-alpha-D-ribose 1-diphosphate (R01132, EC 2.4.2.8). Catalysed by hypoxanthine phosphoribosyltransferase: PJU73_00385.
* Dimethylallyl diphosphate <=> tRNA containing 6-isopentenyladenosine. Dimethylallyl diphosphate + tRNA adenine <=> Diphosphate + tRNA containing 6-isopentenyladenosine (R01122, EC 2.5.1.75). Catalysed by tRNA dimethylallyltransferase: miaA (PJU73_03365).
* 3-Methyl-2-oxobutanoic acid <=> L-Valine. L-Valine + Pyruvate <=> 3-Methyl-2-oxobutanoic acid + L-Alanine (R01215, EC 2.6.1.66). Catalysed by alanine-synthesizing transaminase: PJU73_03960.
* D-Fructose 1-phosphate <=> Glycerone phosphate. D-Fructose 1-phosphate <=> Glycerone phosphate + D-Glyceraldehyde (R02568, EC 4.1.2.13). Catalysed by fructose-bisphosphate aldolase, class II: fba.
* D-Mannose <=> D-Mannose 6-phosphate. Protein N(pi)-phospho-L-histidine + D-Mannose <=> Protein histidine + D-Mannose 6-phosphate (R02630, EC 2.7.1.191). Catalysed by mannose PTS system EIIA component: PJU73_00390.
* alpha-D-Glucose <=> beta-D-Glucose (R01602, EC 5.1.3.3). Catalysed by aldose 1-epimerase: PJU73_03540.
* beta-D-Glucose <=> beta-D-Glucose 6-phosphate. ATP + beta-D-Glucose <=> ADP + beta-D-Glucose 6-phosphate (R01600, EC 2.7.1.2). Catalysed by glucokinase: PJU73_05090.
* CTP <=> CMP. CTP + H2O <=> CMP + Diphosphate (R00515, EC 3.6.1.-). Catalysed by nucleoside triphosphate pyrophosphatase: PJU73_05400.
* CMP <=> Cytidine. CMP + H2O <=> Cytidine + Orthophosphate (R00511, EC 3.1.3.5). Catalysed by 5'/3'-nucleotidase: surE.
* CDP <=> CMP. ATP + CMP <=> ADP + CDP (R00512, EC 2.7.4.25). Catalysed by CMP/dCMP kinase: cmk (PJU73_03925).
* dCTP <=> dUTP. dCTP + H2O <=> dUTP + Ammonia (R02325, EC 3.5.4.13). Catalysed by dCTP deaminase: dcd (PJU73_02840).
* dUDP <=> dUMP. ATP + dUMP <=> ADP + dUDP (R02098, EC 2.7.4.9). Catalysed by dTMP kinase: tmk.
* L-Serine <=> Dehydroalanine. L-Serine <=> Dehydroalanine + H2O (R00590, EC 4.3.1.17). Catalysed by L-serine dehydratase: PJU73_04115.
* L-Serine <=> 5,10-Methylenetetrahydromethanopterin. L-Serine + 5,6,7,8-Tetrahydromethanopterin <=> 5,10-Methylenetetrahydromethanopterin + Glycine + H2O (R09099, EC 2.1.2.1). Catalysed by glycine hydroxymethyltransferase: PJU73_03455.
* N-Acetyl-D-glucosamine <=> N-Acetyl-alpha-D-glucosamine 1-phosphate. N-Acetyl-D-glucosamine + ATP <=> N-Acetyl-alpha-D-glucosamine 1-phosphate + ADP (R08968, EC 2.7.1.162, 2.7.1.-). Catalysed by N-acetylmuramate 1-kinase: PJU73_07355.
* Chitobiose <=> N-Acetyl-D-glucosamine. Chitobiose + H2O <=> 2 N-Acetyl-D-glucosamine (R00022, EC 3.2.1.52). Catalysed by beta-N-acetylhexosaminidase: nagZ (PJU73_01085).
* Uroporphyrinogen I <=> Coproporphyrinogen I. Uroporphyrinogen I <=> Coproporphyrinogen I + 4 CO2 (R04972, EC 4.1.1.37). Catalysed by uroporphyrinogen decarboxylase: hemE.
* Hydroxyproline <=> L-1-Pyrroline-3-hydroxy-5-carboxylate. Hydroxyproline + NAD+ <=> L-1-Pyrroline-3-hydroxy-5-carboxylate + NADH + H+ (R03291, EC 1.5.1.2). Catalysed by pyrroline-5-carboxylate reductase: proC.
* Hydroxyproline <=> L-1-Pyrroline-3-hydroxy-5-carboxylate. Hydroxyproline + NADP+ <=> L-1-Pyrroline-3-hydroxy-5-carboxylate + NADPH + H+ (R03293, EC 1.5.1.2). Catalysed by pyrroline-5-carboxylate reductase: proC.
* alpha-D-Ribose 1-phosphate <=> D-Ribose 5-phosphate (R01057, EC 5.4.2.2). Catalysed by phosphomannomutase / phosphoglucomutase: PJU73_03550.
* UMP <=> UTP. UTP + H2O <=> UMP + Diphosphate (R00662, EC 3.6.1.-). Catalysed by nucleoside triphosphate pyrophosphatase: PJU73_05400.
* UMP <=> Uridine. UMP + H2O <=> Uridine + Orthophosphate (R00963, EC 3.1.3.5). Catalysed by 5'/3'-nucleotidase: surE.
* UMP <=> Uracil. UMP + Diphosphate <=> Uracil + 5-Phospho-alpha-D-ribose 1-diphosphate (R00966, EC 2.4.2.9). Catalysed by uracil phosphoribosyltransferase: upp (PJU73_02495).
* Thiamin diphosphate <=> Thiamin monophosphate. Thiamin diphosphate + H2O <=> Thiamin monophosphate + Orthophosphate (R00615, EC 3.6.1.-). Catalysed by ribosome biogenesis GTPase / thiamine phosphate phosphatase: rsgA.
* Thiamin diphosphate <=> Thiamin triphosphate. Thiamin diphosphate + ADP <=> Thiamin triphosphate + AMP (R11319, EC 2.7.4.3). Catalysed by adenylate kinase: adk.
* Inositol 1-phosphate <=> myo-Inositol. Inositol 1-phosphate + H2O <=> myo-Inositol + Orthophosphate (R01185, EC 3.1.3.25). Catalysed by myo-inositol-1(or 4)-monophosphatase: PJU73_02520, PJU73_09465.
* Menaquinone <=> Menaquinol. Menaquinone + H+ + NADH <=> Menaquinol + NAD+ (R02964, EC 1.6.5.2). Catalysed by NAD(P)H dehydrogenase (quinone): wrbA (PJU73_00545).
* 2-Polyprenyl-6-methoxy-1,4-benzoquinone <=> 2-Polyprenyl-3-methyl-6-methoxy-1,4-benzoquinone. 2-Polyprenyl-6-methoxy-1,4-benzoquinone + S-Adenosyl-L-methionine <=> 2-Polyprenyl-3-methyl-6-methoxy-1,4-benzoquinone + S-Adenosyl-L-homocysteine (R08774). Catalysed by demethylmenaquinone methyltransferase / 2-methoxy-6-polyprenyl-1,4-benzoquinol methylase: ubiE.
* meso-2,6-Diaminoheptanedioate <=> UDP-N-acetylmuramoyl-L-alanyl-gamma-D-glutamyl-meso-2,6-diaminopimelate. ATP + UDP-N-acetylmuramoyl-L-alanyl-D-glutamate + meso-2,6-Diaminoheptanedioate <=> ADP + Orthophosphate + UDP-N-acetylmuramoyl-L-alanyl-gamma-D-glutamyl-meso-2,6-diaminopimelate (R02788, EC 6.3.2.13). Catalysed by UDP-N-acetylmuramoyl-L-alanyl-D-glutamate--2,6-diaminopimelate ligase: PJU73_06840.
* UDP-N-acetylmuramoyl-L-alanyl-gamma-D-glutamyl-meso-2,6-diaminopimelate <=> UDP-N-acetylmuramoyl-L-alanyl-D-glutamyl-6-carboxy-L-lysyl-D-alanyl-D-alanine. ATP + UDP-N-acetylmuramoyl-L-alanyl-gamma-D-glutamyl-meso-2,6-diaminopimelate + D-Alanyl-D-alanine <=> ADP + Orthophosphate + UDP-N-acetylmuramoyl-L-alanyl-D-glutamyl-6-carboxy-L-lysyl-D-alanyl-D-alanine (R04617, EC 6.3.2.10). Catalysed by UDP-N-acetylmuramoyl-tripeptide--D-alanyl-D-alanine ligase: PJU73_06835.
* UDP-N-acetylmuramoyl-L-alanyl-D-glutamyl-6-carboxy-L-lysyl-D-alanyl-D-alanine <=> Undecaprenyl-diphospho-N-acetylmuramoyl-L-alanyl-D-glutamyl-meso-2,6-diaminopimeloyl-D-alanyl-D-alanine. UDP-N-acetylmuramoyl-L-alanyl-D-glutamyl-6-carboxy-L-lysyl-D-alanyl-D-alanine + di-trans,poly-cis-Undecaprenyl phosphate <=> UMP + Undecaprenyl-diphospho-N-acetylmuramoyl-L-alanyl-D-glutamyl-meso-2,6-diaminopimeloyl-D-alanyl-D-alanine (R05630, EC 2.7.8.13). Catalysed by phospho-N-acetylmuramoyl-pentapeptide-transferase: mraY (PJU73_06825).
* Undecaprenyl-diphospho-N-acetylmuramoyl-L-alanyl-D-glutamyl-meso-2,6-diaminopimeloyl-D-alanyl-D-alanine <=> Undecaprenyl-diphospho-N-acetylmuramoyl-(N-acetylglucosamine)-L-alanyl-D-glutamyl-meso-2,6-diaminopimeloyl-D-alanyl-D-alanine. Undecaprenyl-diphospho-N-acetylmuramoyl-L-alanyl-D-glutamyl-meso-2,6-diaminopimeloyl-D-alanyl-D-alanine + UDP-N-acetyl-alpha-D-glucosamine <=> Undecaprenyl-diphospho-N-acetylmuramoyl-(N-acetylglucosamine)-L-alanyl-D-glutamyl-meso-2,6-diaminopimeloyl-D-alanyl-D-alanine + UDP (R05032, EC 2.4.1.227). Catalysed by UDP-N-acetylglucosamine--N-acetylmuramyl-(pentapeptide) pyrophosphoryl-undecaprenol N-acetylglucosamine transferase: murG (PJU73_06805).
* O-Succinyl-L-homoserine <=> 2-Oxobutanoate. O-Succinyl-L-homoserine + H2O <=> 2-Oxobutanoate + Succinate + Ammonia (R00999, EC 2.5.1.48). Catalysed by cystathionine gamma-synthase: PJU73_02385.
* O-Succinyl-L-homoserine <=> L-Homocysteine. O-Succinyl-L-homoserine + Hydrogen sulfide <=> L-Homocysteine + Succinate (R01288, EC 2.5.1.48, 2.5.1.-). Catalysed by cystathionine gamma-synthase: PJU73_02385; O-succinylhomoserine sulfhydrylase: metZ (PJU73_02815).
* 3-Hydroxyanthranilate <=> Cinnavalininate. 2 3-Hydroxyanthranilate + 4 Oxygen <=> Cinnavalininate + 2 Superoxide + 2 Hydrogen peroxide + 2 H+ (R02670, EC 1.11.1.6). Catalysed by catalase: PJU73_06395.
* Nicotinate D-ribonucleotide <=> Nicotinate. Nicotinate D-ribonucleotide + Diphosphate + ADP + Orthophosphate <=> Nicotinate + 5-Phospho-alpha-D-ribose 1-diphosphate + ATP + H2O + H+ (R01724, EC 6.3.4.21). Catalysed by nicotinate phosphoribosyltransferase: pncB (PJU73_03595).
* Nicotinate <=> Nicotinamide. Nicotinamide + H2O <=> Nicotinate + Ammonia (R01268, EC 3.5.1.19). Catalysed by nicotinamidase/pyrazinamidase: PJU73_08130.
* Nicotinate D-ribonucleotide <=> Nicotinate D-ribonucleoside. Nicotinate D-ribonucleotide + H2O <=> Nicotinate D-ribonucleoside + Orthophosphate (R03346, EC 3.1.3.5). Catalysed by 5'/3'-nucleotidase: surE.
* NAD+ <=> NADP+. ATP + NAD+ <=> ADP + NADP+ (R00104, EC 2.7.1.23). Catalysed by NAD+ kinase: PJU73_02565.
* dGDP <=> dGTP. dGTP + Pyruvate <=> dGDP + Phosphoenolpyruvate (R01858, EC 2.7.1.40). Catalysed by pyruvate kinase: pyk.
* dGDP <=> dGMP. ATP + dGMP <=> ADP + dGDP (R02090, EC 2.7.4.8). Catalysed by guanylate kinase: gmk.
* dCDP <=> dCMP. ATP + dCMP <=> ADP + dCDP (R01665, EC 2.7.4.25). Catalysed by CMP/dCMP kinase: cmk.
* L-Alanine <=> D-Alanine (R00401, EC 5.1.1.1). Catalysed by alanine racemase: alr (PJU73_00835).
* Formate <=> CO2. Formate + NAD+ <=> H+ + CO2 + NADH (R00519, EC 1.17.1.9). Catalysed by formate dehydrogenase major subunit: fdnG (PJU73_00810); formate dehydrogenase iron-sulfur subunit: fdxH (PJU73_00815); formate dehydrogenase subunit gamma: PJU73_00820.
* Indole <=> L-Tryptophan. L-Serine + Indole <=> L-Tryptophan + H2O (R00674, EC 4.2.1.20). Catalysed by tryptophan synthase alpha chain: trpA; tryptophan synthase beta chain: trpB.
* Pyridoxal phosphate <=> Pyridoxamine phosphate. Pyridoxamine phosphate + H2O + Oxygen <=> Pyridoxal phosphate + Ammonia + Hydrogen peroxide (R00277, EC 1.4.3.5). Catalysed by pyridoxamine 5'-phosphate oxidase: pdxH.
* D-Gluconic acid <=> 6-Phospho-D-gluconate. ATP + D-Gluconic acid <=> ADP + 6-Phospho-D-gluconate (R01737, EC 2.7.1.12). Catalysed by gluconokinase: PJU73_00465.
* O-Phospho-L-serine <=> L-Cysteine. O-Phospho-L-serine + Hydrogen sulfide <=> L-Cysteine + Orthophosphate (R07274, EC 2.5.1.47). Catalysed by cysteine synthase: cysK.
* dTTP <=> dTMP. dTTP + H2O <=> dTMP + Diphosphate (R11323, EC 3.6.1.-). Catalysed by nucleoside triphosphate pyrophosphatase: PJU73_05400.
* Thymidine <=> dTMP. dTMP + H2O <=> Thymidine + Orthophosphate (R01569, EC 3.1.3.5). Catalysed by 5'/3'-nucleotidase: surE.
* 7,8-Diaminononanoate <=> 8-Amino-7-(carboxyamino)nonanoate. 7,8-Diaminononanoate + CO2 <=> 8-Amino-7-(carboxyamino)nonanoate (R12933, EC 6.3.3.3). Catalysed by dethiobiotin synthetase: bioD.
* Biotin <=> Biotinyl-5'-AMP. ATP + Biotin <=> Diphosphate + Biotinyl-5'-AMP (R01074, EC 6.3.4.15). Catalysed by biotin---[acetyl-CoA-carboxylase] ligase / type III pantothenate kinase: PJU73_09250.
* Biotinyl-5'-AMP <=> Holo-[carboxylase]. Biotinyl-5'-AMP + Apo-[carboxylase] <=> AMP + Holo-[carboxylase] (R05145, EC 6.3.4.15). Catalysed by biotin---[acetyl-CoA-carboxylase] ligase / type III pantothenate kinase: PJU73_09250.
* HCO3- <=> CO2. HCO3- + H+ <=> CO2 + H2O (R10092, EC 4.2.1.1). Catalysed by carbonic anhydrase: PJU73_08890.
* Tetrahydrobiopterin <=> 7,8-Dihydrobiopterin. Tetrahydrobiopterin + NADP+ <=> 7,8-Dihydrobiopterin + NADPH + H+ (R11765, EC 1.5.1.3). Catalysed by dihydrofolate reductase: PJU73_08430.
* Reduced FMN <=> Prenylated FMNH2. Dimethylallyl phosphate + Reduced FMN <=> Prenylated FMNH2 + Orthophosphate (R11225, EC 2.5.1.129). Catalysed by flavin prenyltransferase: PJU73_09065.
* S-Formylglutathione <=> Formate. S-Formylglutathione + H2O <=> Formate + Glutathione (R00527, EC 3.1.2.12). Catalysed by S-formylglutathione hydrolase: PJU73_04420.
* Molybdoenzyme molybdenum cofactor <=> Guanylyl molybdenum cofactor. Molybdoenzyme molybdenum cofactor + GTP <=> Guanylyl molybdenum cofactor + Diphosphate (R11581, EC 2.7.7.77). Catalysed by molybdenum cofactor guanylyltransferase: mobA (PJU73_03025).
* 5-Oxoproline <=> L-Glutamate. ATP + 5-Oxoproline + 2 H2O <=> ADP + Orthophosphate + L-Glutamate (R00251, EC 3.5.2.9). Catalysed by 5-oxoprolinase (ATP-hydrolysing) subunit A: pxpA (PJU73_06570); 5-oxoprolinase (ATP-hydrolysing) subunit B: pxpB (PJU73_06580); 5-oxoprolinase (ATP-hydrolysing) subunit C: PJU73_06575.
* Propanoate <=> Propanoyl phosphate. ATP + Propanoate <=> ADP + Propanoyl phosphate (R01353, EC 2.7.2.1). Catalysed by acetate kinase: PJU73_02260.
* myo-Inositol 4-phosphate <=> myo-Inositol. myo-Inositol 4-phosphate + H2O <=> myo-Inositol + Orthophosphate (R01186, EC 3.1.3.25). Catalysed by myo-inositol-1(or 4)-monophosphatase: PJU73_02520, PJU73_09465.
* L-Glutamate 5-semialdehyde <=> L-Glutamate. L-Glutamate 5-semialdehyde + NAD+ + H2O <=> L-Glutamate + NADH + H+ (R00245, EC 1.2.1.88). Catalysed by RHH-type transcriptional regulator, proline utilization regulon repressor / proline dehydrogenase / delta 1-pyrroline-5-carboxylate dehydrogenase: putA.
* sn-Glycerol 3-phosphate <=> Glycerone phosphate. sn-Glycerol 3-phosphate + NAD+ <=> Glycerone phosphate + NADH + H+ (R00842, EC 1.1.1.94). Catalysed by glycerol-3-phosphate dehydrogenase (NAD(P)+): PJU73_06735.
* sn-Glycerol 3-phosphate <=> Glycerone phosphate. sn-Glycerol 3-phosphate + NADP+ <=> Glycerone phosphate + NADPH + H+ (R00844, EC 1.1.1.94). Catalysed by glycerol-3-phosphate dehydrogenase (NAD(P)+): PJU73_06735.
* sn-Glycerol 3-phosphate <=> 1-Acyl-sn-glycerol 3-phosphate. Acyl phosphate + sn-Glycerol 3-phosphate <=> 1-Acyl-sn-glycerol 3-phosphate + Orthophosphate (R12241, EC 2.3.1.275). Catalysed by acyl phosphate:glycerol-3-phosphate acyltransferase: plsY (PJU73_03510).
* 1-Organyl-2-lyso-sn-glycero-3-phosphocholine <=> 1-Radyl-2-acyl-sn-glycero-3-phosphocholine. 1-Radyl-2-acyl-sn-glycero-3-phosphocholine + H2O <=> 1-Organyl-2-lyso-sn-glycero-3-phosphocholine + Carboxylate (R07387, EC 3.1.1.4). Catalysed by phospholipase A1/A2: PJU73_00745.
* 1,2-Diacyl-sn-glycerol <=> Phosphatidate. ATP + 1,2-Diacyl-sn-glycerol <=> ADP + Phosphatidate (R02240, EC 2.7.1.107). Catalysed by diacylglycerol kinase (ATP): PJU73_01850.
* CDP-diacylglycerol <=> Phosphatidylglycerophosphate. CDP-diacylglycerol + sn-Glycerol 3-phosphate <=> CMP + Phosphatidylglycerophosphate (R01801, EC 2.7.8.5). Catalysed by CDP-diacylglycerol---glycerol-3-phosphate 3-phosphatidyltransferase: pgsA (PJU73_05905).
* Phosphatidylglycerophosphate <=> Phosphatidylglycerol. Phosphatidylglycerophosphate + H2O <=> Phosphatidylglycerol + Orthophosphate (R02029, EC 3.1.3.27). Catalysed by phosphatidylglycerophosphatase A: PJU73_01030.
* Cardiolipin <=> Phosphatidylglycerol. 2 Phosphatidylglycerol <=> Cardiolipin + Glycerol (R07390, EC 2.7.8.-). Catalysed by cardiolipin synthase A/B: cls (PJU73_04545).
* Cardiolipin <=> Phosphatidylglycerol. Phosphatidylglycerol + Phosphatidylethanolamine <=> Cardiolipin + Ethanolamine (R11062, EC 2.7.8.-). Catalysed by cardiolipin synthase C: PJU73_02450.
* D-Glucose 6-phosphate <=> D-Glucose. ATP + D-Glucose <=> ADP + D-Glucose 6-phosphate (R00299, EC 2.7.1.2). Catalysed by glucokinase: PJU73_05090.
* D-Glucose 6-phosphate <=> D-Fructose 6-phosphate (R00771, EC 5.3.1.9). Catalysed by glucose-6-phosphate isomerase: pgi.
* Cys-Gly <=> Glycine + L-Cysteine. Cys-Gly + H2O <=> L-Cysteine + Glycine (R00899, EC 3.4.11.1, 3.4.11.2). Catalysed by leucyl aminopeptidase: PJU73_05060; aminopeptidase N: pepN (PJU73_01135).
* R-S-Cysteinylglycine <=> S-Substituted L-cysteine. R-S-Cysteinylglycine + H2O <=> S-Substituted L-cysteine + Glycine (R04951, EC 3.4.11.1, 3.4.11.2). Catalysed by leucyl aminopeptidase: PJU73_05060; aminopeptidase N: pepN.
* Glutathione disulfide <=> Glutathione. Hydrogen peroxide + 2 Glutathione <=> Glutathione disulfide + 2 H2O (R00274, EC 1.11.1.9). Catalysed by glutathione peroxidase: PJU73_01945.
* Glutathione disulfide <=> Glutathione. 2 Glutathione + ROOH <=> Glutathione disulfide + H2O + ROH (R12578, EC 1.11.1.27). Catalysed by glutathione-dependent peroxiredoxin: PJU73_04870.
* Nitroalkane <=> Nitrite. Ethylnitronate + Oxygen + Reduced FMN <=> Acetaldehyde + Nitrite + FMN + H2O (R00025, EC 1.13.12.16). Catalysed by nitronate monooxygenase: PJU73_02255.
* Peptide <=> L-Proline. Peptide + H2O <=> L-Proline + Peptide (R00135, EC 3.4.11.5). Catalysed by proline iminopeptidase: pip (PJU73_04705).
* 4-Hydroxy-2-oxoglutarate <=> Glyoxylate. 4-Hydroxy-2-oxoglutarate <=> Pyruvate + Glyoxylate (R00470, EC 4.1.3.42). Catalysed by 2-dehydro-3-deoxyphosphogluconate aldolase / (4S)-4-hydroxy-2-oxoglutarate aldolase: PJU73_05110.
* L-Asparagine <=> L-Aspartate. L-Asparagine + H2O <=> L-Aspartate + Ammonia (R00485, EC 3.5.1.1). Catalysed by L-asparaginase: PJU73_01240.
* ITP <=> IMP. ITP + H2O <=> IMP + Diphosphate (R00720, EC 3.6.1.66). Catalysed by XTP/dITP diphosphohydrolase: rdgB.
* ITP <=> IDP. ATP + IDP <=> ADP + ITP (R00722, EC 2.7.4.6). Catalysed by nucleoside-diphosphate kinase: ndk.
* ADP-ribose <=> D-Ribose 5-phosphate. ADP-ribose + H2O <=> AMP + D-Ribose 5-phosphate (R01054, EC 3.6.1.13, 3.6.1.-). Catalysed by ADP-ribose diphosphatase: PJU73_03520.
* Acyl-[acyl-carrier protein] <=> trans-2,3-Dehydroacyl-[acyl-carrier protein]. Acyl-[acyl-carrier protein] + NADP+ <=> trans-2,3-Dehydroacyl-[acyl-carrier protein] + NADPH + H+ (R01404, EC 1.3.1.10). Catalysed by enoyl-[acyl-carrier protein] reductase I: fabI.
* Deoxycytidine <=> dCMP. dCMP + H2O <=> Deoxycytidine + Orthophosphate (R01664, EC 3.1.3.5). Catalysed by 5'/3'-nucleotidase: surE.
* Pyridoxal <=> Pyridoxamine. Pyridoxamine + H2O + Oxygen <=> Pyridoxal + Ammonia + Hydrogen peroxide (R01710, EC 1.4.3.5). Catalysed by pyridoxamine 5'-phosphate oxidase: pdxH.
* Pyridoxal <=> Pyridoxine. Pyridoxine + Oxygen <=> Pyridoxal + Hydrogen peroxide (R01711, EC 1.4.3.5). Catalysed by pyridoxamine 5'-phosphate oxidase: pdxH.
* (R)-S-Lactoylglutathione <=> (R)-Lactate. (R)-S-Lactoylglutathione + H2O <=> Glutathione + (R)-Lactate (R01736, EC 3.1.2.6). Catalysed by hydroxyacylglutathione hydrolase: PJU73_00370, gloB (PJU73_03475).
* O-Acetyl-L-homoserine <=> L-Homoserine. Acetyl-CoA + L-Homoserine <=> CoA + O-Acetyl-L-homoserine (R01776, EC 2.3.1.31). Catalysed by homoserine O-acetyltransferase/O-succinyltransferase: PJU73_04390.
* O-Acetyl-L-homoserine <=> L-Homocysteine. O-Acetyl-L-homoserine + Thiosulfate + Thioredoxin + H+ <=> L-Homocysteine + Sulfite + Thioredoxin disulfide + Acetate (R02026). Catalysed by cystathionine gamma-synthase: PJU73_02385.
* Arachidonate <=> Phosphatidylcholine. Phosphatidylcholine + H2O <=> 1-Acyl-sn-glycero-3-phosphocholine + Arachidonate (R01317, EC 3.1.1.4). Catalysed by phospholipase A1/A2: PJU73_00745.
* Nicotinamide-beta-riboside <=> Nicotinamide D-ribonucleotide. Nicotinamide D-ribonucleotide + H2O <=> Nicotinamide-beta-riboside + Orthophosphate (R02323, EC 3.1.3.5). Catalysed by 5'/3'-nucleotidase: surE.
* Nicotinamide D-ribonucleotide <=> NAD+. ATP + Nicotinamide D-ribonucleotide <=> Diphosphate + NAD+ (R00137, EC 2.7.7.18). Catalysed by nicotinate-nucleotide adenylyltransferase: nadD.
* Nicotinamide D-ribonucleotide <=> Nicotinate D-ribonucleotide. Nicotinamide D-ribonucleotide + H2O <=> Nicotinate D-ribonucleotide + Ammonia (R02322, EC 3.5.1.42). Catalysed by nicotinamide-nucleotide amidase: PJU73_08210.
* 2-Dehydro-3-deoxy-L-rhamnonate <=> (S)-Lactaldehyde. 2-Dehydro-3-deoxy-L-rhamnonate <=> (S)-Lactaldehyde + Pyruvate (R02261, EC 4.1.2.53). Catalysed by 2-dehydro-3-deoxy-L-rhamnonate aldolase: PJU73_03340.
* Deoxyuridine <=> dUMP. dUMP + H2O <=> Deoxyuridine + Orthophosphate (R02102, EC 3.1.3.5). Catalysed by 5'/3'-nucleotidase: surE.
* (R)-S-Lactoylglutathione <=> Methylglyoxal. (R)-S-Lactoylglutathione <=> Glutathione + Methylglyoxal (R02530, EC 4.4.1.5). Catalysed by lactoylglutathione lyase: gloA (PJU73_05205).
* beta-D-Fructose 6-phosphate <=> alpha-D-Glucose 6-phosphate. alpha-D-Glucose 6-phosphate <=> beta-D-Fructose 6-phosphate (R02740, EC 5.3.1.9). Catalysed by glucose-6-phosphate isomerase: pgi.
* 3-Oxoacyl-[acyl-carrier protein] <=> (3R)-3-Hydroxyacyl-[acyl-carrier protein]. (3R)-3-Hydroxyacyl-[acyl-carrier protein] + NADP+ <=> 3-Oxoacyl-[acyl-carrier protein] + NADPH + H+ (R02767, EC 1.1.1.100). Catalysed by 3-oxoacyl-[acyl-carrier protein] reductase: fabG.
* (3R)-3-Hydroxyacyl-[acyl-carrier protein] <=> trans-2,3-Dehydroacyl-[acyl-carrier protein]. (3R)-3-Hydroxyacyl-[acyl-carrier protein] <=> trans-2,3-Dehydroacyl-[acyl-carrier protein] + H2O (R10208, EC 4.2.1.59). Catalysed by 3-hydroxyacyl-[acyl-carrier-protein] dehydratase: fabZ.
* UDP-N-acetylmuramoyl-L-alanine <=> UDP-N-acetylmuramoyl-L-alanyl-D-glutamate. ATP + UDP-N-acetylmuramoyl-L-alanine + D-Glutamate <=> ADP + Orthophosphate + UDP-N-acetylmuramoyl-L-alanyl-D-glutamate (R02783, EC 6.3.2.9). Catalysed by UDP-N-acetylmuramoylalanine--D-glutamate ligase: murD (PJU73_06820).
* UDP-N-acetylmuramoyl-L-alanyl-gamma-D-glutamyl-L-lysine <=> UDPMurNAc(oyl-L-Ala-D-gamma-Glu-L-Lys-D-Ala-D-Ala). ATP + UDP-N-acetylmuramoyl-L-alanyl-gamma-D-glutamyl-L-lysine + D-Alanyl-D-alanine <=> ADP + Orthophosphate + UDPMurNAc(oyl-L-Ala-D-gamma-Glu-L-Lys-D-Ala-D-Ala) (R04573, EC 6.3.2.10). Catalysed by UDP-N-acetylmuramoyl-tripeptide--D-alanyl-D-alanine ligase: PJU73_06835.
* UDPMurNAc(oyl-L-Ala-D-gamma-Glu-L-Lys-D-Ala-D-Ala) <=> MurAc(oyl-L-Ala-D-gamma-Glu-L-Lys-D-Ala-D-Ala)-diphospho-undecaprenol. UDPMurNAc(oyl-L-Ala-D-gamma-Glu-L-Lys-D-Ala-D-Ala) + di-trans,poly-cis-Undecaprenyl phosphate <=> UMP + MurAc(oyl-L-Ala-D-gamma-Glu-L-Lys-D-Ala-D-Ala)-diphospho-undecaprenol (R05629, EC 2.7.8.13). Catalysed by phospho-N-acetylmuramoyl-pentapeptide-transferase: mraY.
* MurAc(oyl-L-Ala-D-gamma-Glu-L-Lys-D-Ala-D-Ala)-diphospho-undecaprenol <=> Undecaprenyl-diphospho-N-acetylmuramoyl-(N-acetylglucosamine)-L-alanyl-gamma-D-glutamyl-L-lysyl-D-alanyl-D-alanine. MurAc(oyl-L-Ala-D-gamma-Glu-L-Lys-D-Ala-D-Ala)-diphospho-undecaprenol + UDP-N-acetyl-alpha-D-glucosamine <=> Undecaprenyl-diphospho-N-acetylmuramoyl-(N-acetylglucosamine)-L-alanyl-gamma-D-glutamyl-L-lysyl-D-alanyl-D-alanine + UDP (R05662, EC 2.4.1.227). Catalysed by UDP-N-acetylglucosamine--N-acetylmuramyl-(pentapeptide) pyrophosphoryl-undecaprenol N-acetylglucosamine transferase: murG.
* XTP <=> Xanthosine 5'-phosphate. XTP + H2O <=> Xanthosine 5'-phosphate + Diphosphate (R02720, EC 3.6.1.66). Catalysed by XTP/dITP diphosphohydrolase: rdgB.
* Pantetheine <=> Pantetheine 4'-phosphate. ATP + Pantetheine <=> ADP + Pantetheine 4'-phosphate (R02971, EC 2.7.1.33). Catalysed by biotin---[acetyl-CoA-carboxylase] ligase / type III pantothenate kinase: PJU73_09250.
* UDP-N-acetylmuramoyl-L-alanine <=> UDP-N-acetylmuramate. ATP + UDP-N-acetylmuramate + L-Alanine <=> ADP + Orthophosphate + UDP-N-acetylmuramoyl-L-alanine (R03193, EC 6.3.2.8). Catalysed by UDP-N-acetylmuramate--alanine ligase: murC (PJU73_06800).
* O-Acetyl-L-homoserine <=> L-Cystathionine. O-Acetyl-L-homoserine + L-Cysteine <=> L-Cystathionine + Acetate (R03217, EC 2.5.1.48). Catalysed by cystathionine gamma-synthase: PJU73_02385.
* 3-Hydroxyphenylacetate <=> 3,4-Dihydroxyphenylacetate. 3-Hydroxyphenylacetate + Oxygen + NADH + H+ <=> 3,4-Dihydroxyphenylacetate + NAD+ + H2O (R03299, EC 1.14.14.9). Catalysed by flavin reductase (NADH): hpaC.
* 3'-AMP <=> Adenosine. 3'-AMP + H2O <=> Adenosine + Orthophosphate (R01562, EC 3.1.3.6). Catalysed by 5'/3'-nucleotidase: surE.
* 3'-UMP <=> Uridine. 3'-UMP + H2O <=> Uridine + Orthophosphate (R01877, EC 3.1.3.6). Catalysed by 5'/3'-nucleotidase: surE.
* Carbamate <=> Carbamoyl phosphate. ATP + Carbamate <=> ADP + Carbamoyl phosphate (R01395, EC 6.3.5.5). Catalysed by carbamoyl-phosphate synthase large subunit: carB; carbamoyl-phosphate synthase small subunit: carA.
* Linoleate <=> Phosphatidylcholine. Phosphatidylcholine + H2O <=> 1-Acyl-sn-glycero-3-phosphocholine + Linoleate (R07064, EC 3.1.1.4). Catalysed by phospholipase A1/A2: PJU73_00745.
* Glutaminyl-tRNA <=> L-Glutamine. ATP + L-Glutamine + tRNA(Gln) <=> AMP + Diphosphate + Glutaminyl-tRNA (R03652, EC 6.1.1.18). Catalysed by glutaminyl-tRNA synthetase: PJU73_02135.
* Phylloquinone <=> Phylloquinol. Phylloquinone + NADH + H+ <=> Phylloquinol + NAD+ (R03816, EC 1.6.5.2). Catalysed by NAD(P)H dehydrogenase (quinone): wrbA.
* Glutaminyl-tRNA <=> L-Glutamyl-tRNA(Gln). Glutaminyl-tRNA + L-Glutamate + Orthophosphate + ADP <=> L-Glutamyl-tRNA(Gln) + L-Glutamine + ATP + H2O (R03905, EC 6.3.5.7). Catalysed by aspartyl-tRNA(Asn)/glutamyl-tRNA(Gln) amidotransferase subunit A: gatA (PJU73_02960); aspartyl-tRNA(Asn)/glutamyl-tRNA(Gln) amidotransferase subunit B: gatB (PJU73_02970); aspartyl-tRNA(Asn)/glutamyl-tRNA(Gln) amidotransferase subunit C: gatC (PJU73_02955).
* 3'-CMP <=> Cytidine. 3'-CMP + H2O <=> Cytidine + Orthophosphate (R02370, EC 3.1.3.6). Catalysed by 5'/3'-nucleotidase: surE.
* L-Selenocysteine <=> L-Selenocystathionine. O-Phosphorylhomoserine + L-Selenocysteine <=> L-Selenocystathionine + Orthophosphate (R04944, EC 2.5.1.48). Catalysed by cystathionine gamma-synthase: PJU73_02385.
* Selenohomocysteine <=> L-Selenomethionine. Selenohomocysteine + 5-Methyltetrahydropteroyltri-L-glutamate <=> L-Selenomethionine + Tetrahydropteroyltri-L-glutamate (R09365, EC 2.1.1.14). Catalysed by 5-methyltetrahydropteroyltriglutamate--homocysteine methyltransferase: metE.
* L-Selenomethionine <=> Selenomethionyl-tRNA(Met). ATP + L-Selenomethionine + tRNA(Met) <=> AMP + Diphosphate + Selenomethionyl-tRNA(Met) (R04773, EC 6.1.1.10). Catalysed by methionyl-tRNA synthetase: metG (PJU73_08150).
* L-Selenocysteine <=> L-Selenocystathionine. O-Succinyl-L-homoserine + L-Selenocysteine <=> L-Selenocystathionine + Succinate (R04946, EC 2.5.1.48). Catalysed by cystathionine gamma-synthase: PJU73_02385.
* Guanosine 3'-phosphate <=> Guanosine. Guanosine 3'-phosphate + H2O <=> Guanosine + Orthophosphate (R02148, EC 3.1.3.6). Catalysed by 5'/3'-nucleotidase: surE.
* 1-(1-Alkenyl)-sn-glycero-3-phosphoethanolamine <=> O-1-Alk-1-enyl-2-acyl-sn-glycero-3-phosphoethanolamine. O-1-Alk-1-enyl-2-acyl-sn-glycero-3-phosphoethanolamine + H2O <=> 1-(1-Alkenyl)-sn-glycero-3-phosphoethanolamine + Carboxylate (R07379, EC 3.1.1.4). Catalysed by phospholipase A1/A2: PJU73_00745.
* FADH2 <=> FAD. FADH2 + NAD+ <=> FAD + NADH + H+ (R09748, EC 1.5.1.36). Catalysed by flavin reductase (NADH): hpaC.
* Reduced riboflavin <=> Riboflavin. Reduced riboflavin + NAD+ <=> Riboflavin + NADH + H+ (R09750, EC 1.5.1.36). Catalysed by flavin reductase (NADH): hpaC.
* Propan-2-ol <=> Acetone. Propan-2-ol + NAD+ <=> Acetone + NADH + H+ (R10703, EC 1.1.1.-). Catalysed by alcohol dehydrogenase: PJU73_04900.
* L-Allothreonine <=> L-2-Amino-3-oxobutanoic acid. L-Allothreonine + NADP+ <=> L-2-Amino-3-oxobutanoic acid + NADPH + H+ (R10851, EC 1.1.1.381). Catalysed by 3-hydroxy acid dehydrogenase / malonic semialdehyde reductase: PJU73_02325.
* (S)-2-Aminobutanoate <=> 2-Oxobutanoate. (S)-2-Aminobutanoate + 2-Oxoglutarate <=> 2-Oxobutanoate + L-Glutamate (R10991, EC 2.6.1.42). Catalysed by branched-chain amino acid aminotransferase: ilvE.
* (S)-2-Aminobutanoate <=> gamma-L-Glutamyl-L-2-aminobutyrate. ATP + L-Glutamate + (S)-2-Aminobutanoate <=> ADP + Orthophosphate + gamma-L-Glutamyl-L-2-aminobutyrate (R10993, EC 6.3.2.2). Catalysed by glutamate---cysteine ligase: gshA.
* gamma-L-Glutamyl-L-2-aminobutyrate <=> Ophthalmate. ATP + gamma-L-Glutamyl-L-2-aminobutyrate + Glycine <=> ADP + Orthophosphate + Ophthalmate (R10994, EC 6.3.2.3). Catalysed by glutathione synthase: gshB.
* H. pylori KDO2-lipid IVA <=> Stearoyl-KDO2-lipid IVA. Octadecanoyl-[acyl-carrier protein] + H. pylori KDO2-lipid IVA <=> Stearoyl-KDO2-lipid IVA + Acyl-carrier protein (R12193, EC 2.3.1.-). Catalysed by Kdo2-lipid IVA lauroyltransferase/acyltransferase: PJU73_00585, PJU73_07170.
* Acyl-[acyl-carrier protein] <=> Acyl phosphate. Acyl-[acyl-carrier protein] + Orthophosphate <=> Acyl phosphate + Acyl-carrier protein (R12240, EC 2.3.1.274). Catalysed by phosphate acyltransferase: plsX (PJU73_09525).
* Acyl-[acyl-carrier protein] + Malonyl-[acyl-carrier protein] <=> 3-Oxoacyl-[acyl-carrier protein] + CO2 + Acyl-carrier protein (R02768, EC 2.3.1.179, 2.3.1.41). Catalysed by 3-oxoacyl-[acyl-carrier-protein] synthase I: PJU73_02680; 3-oxoacyl-[acyl-carrier-protein] synthase II: PJU73_02695, fabF.

## Other genes on the map
* ccoN (PJU73_06445): cytochrome-c oxidase, cbb3-type subunit I [K00404; EC 7.1.1.9]
* ccoO (PJU73_06440): cytochrome-c oxidase, cbb3-type subunit II [K00405]
* ccoP (PJU73_06430): cytochrome-c oxidase, cbb3-type subunit III [K00406]
* PJU73_06435: CcoQ/FixQ family Cbb3-type cytochrome c oxidase assembly chaperone [K00407]
* petA (PJU73_00515): ubiquinol-cytochrome c reductase iron-sulfur subunit [K00411; EC 7.1.1.8]
* PJU73_00510: cytochrome bc complex cytochrome b subunit [K00412]
* PJU73_00505: cytochrome c1 [K00413]
* atpB (PJU73_09080): F0F1 ATP synthase subunit A [K02108]
* PJU73_09090: F0F1 ATP synthase subunit B [K02109]
* atpE (PJU73_09085): F0F1 ATP synthase subunit C [K02110]
* atpA (PJU73_09100): F0F1 ATP synthase subunit alpha [K02111; EC 7.1.2.2, 7.2.2.1]
* atpD (PJU73_09110): F0F1 ATP synthase subunit beta [K02112; EC 7.1.2.2, 7.2.2.1]
* PJU73_09095: F0F1 ATP synthase subunit delta [K02113]
* PJU73_09115: F0F1 ATP synthase subunit epsilon [K02114]
* atpG (PJU73_09105): F0F1 ATP synthase subunit gamma [K02115]
* waaC (PJU73_08125): lipopolysaccharide heptosyltransferase I [K02841; EC 2.4.99.23]
* waaF (PJU73_02215): lipopolysaccharide heptosyltransferase II [K02843; EC 2.4.99.24]
* PJU73_06845: penicillin-binding protein 2 [K03587; EC 3.4.16.4]
* mtgA (PJU73_00935): monofunctional biosynthetic peptidoglycan transglycosylase [K03814; EC 2.4.99.28]
* PJU73_06220: penicillin-binding protein 1A [K05366; EC 2.4.99.28, 3.4.16.4]
* PJU73_04410: D-alanyl-D-alanine carboxypeptidase [K07258; EC 3.4.16.4]
* dacB (PJU73_01370): D-alanyl-D-alanine carboxypeptidase/D-alanyl-D-alanine-endopeptidase [K07259; EC 3.4.16.4, 3.4.21.-]

## Modules complete in this genome
* Valine/isoleucine biosynthesis, pyruvate => valine / 2-oxobutanoate => isoleucine (M00019)
* Cysteine biosynthesis, serine => cysteine (M00021)
* Shikimate pathway, phosphoenolpyruvate + erythrose-4P => chorismate (M00022)
* Tryptophan biosynthesis, chorismate => tryptophan (M00023)
* Phenylalanine biosynthesis, chorismate => phenylpyruvate => phenylalanine (M00024)
* Tyrosine biosynthesis, chorismate => HPP => tyrosine (M00025)
* Tetrahydrofolate biosynthesis, GTP => THF (M00126)
* Histidine biosynthesis, PRPP => histidine (M00026)
* De novo purine biosynthesis, PRPP + glutamine => IMP (M00048)
* Adenine ribonucleotide biosynthesis, IMP => ADP,ATP (M00049)
* Guanine ribonucleotide biosynthesis, IMP => GDP,GTP (M00050)
* De novo pyrimidine biosynthesis, glutamine (+ PRPP) => UMP (M00051)
* Pyrimidine ribonucleotide biosynthesis, UMP => UDP/UTP,CDP/CTP (M00052)
* Cytochrome c oxidase, cbb3-type (M00156)
* Deoxyribonucleotide biosynthesis, ADP/GDP/CDP/UDP => dATP/dGTP/dCTP/dUTP (M00053)
* beta-Oxidation, acyl-CoA synthesis (M00086)
* CMP-KDO biosynthesis, ribulose-5P => CMP-KDO (M00063)
* ADP-LDmanHep biosynthesis, sedoheptulose-7P => ADP-LDmanHep (M00064)
* C1-unit interconversion, prokaryotes (M00140)
* NADH:quinone oxidoreductase, prokaryotes (M00144)
* Succinate dehydrogenase, prokaryotes (M00149)
* Citrate cycle, first carbon oxidation, oxaloacetate => 2-oxoglutarate (M00010)
* Citrate cycle, second carbon oxidation, 2-oxoglutarate => oxaloacetate (M00011)
* Glycolysis, core module involving three-carbon compounds (M00002)
* Pentose phosphate pathway (Pentose phosphate cycle) (M00004)
* PRPP biosynthesis, ribose-5P => PRPP (M00005)
* Pentose phosphate pathway, oxidative phase, glucose-6P => ribulose-5P (M00006)
* Glutathione biosynthesis, glutamate => glutathione (M00118)
* Pentose phosphate pathway, non-oxidative phase, fructose-6P => ribose-5P (M00007)
* Entner-Doudoroff pathway, glucose-6P => glyceraldehyde-3P + pyruvate (M00008)
* Citrate cycle (TCA cycle, Krebs cycle) (M00009)
* Proline biosynthesis, glutamate => proline (M00015)
* Lysine biosynthesis, succinyl-DAP pathway, aspartate => lysine (M00016)
* Threonine biosynthesis, aspartate => homoserine => threonine (M00018)
* Coenzyme A biosynthesis, pantothenate => CoA (M00120)
* Cytochrome bc1 complex respiratory unit (M00151)
* UDP-Glc biosynthesis, Glc => UDP-Glc (M00549)
* Glycine cleavage system (M00621)
* Isoleucine biosynthesis, threonine => 2-oxobutanoate => isoleucine (M00570)
* Pimeloyl-ACP biosynthesis, BioC-BioH pathway, malonyl-ACP => pimeloyl-ACP (M00572)
* F-type ATPase, prokaryotes and chloroplasts (M00157)
* Leucine biosynthesis, 2-oxoisovalerate => 2-oxoisocaproate (M00432)
* Fatty acid biosynthesis, initiation (M00082)
* Fatty acid biosynthesis, elongation (M00083)
* CAM (Crassulacean acid metabolism), dark (M00168)
* Pyruvate oxidation, pyruvate => acetyl-CoA (M00307)
* Phosphatidylethanolamine (PE) biosynthesis, PA => PS => PE (M00093)
* Arginine biosynthesis, ornithine => arginine (M00844)
* dTDP-L-Rha biosynthesis, Glc-1P => dTDP-L-Rha (M00793)
* Lipoic acid biosynthesis, plants and bacteria, octanoyl-ACP => dihydrolipoyl-E2/H (M00881)
* Molybdenum cofactor biosynthesis, GTP => molybdenum cofactor (M00880)
* Pyrimidine deoxyribonucleotide biosynthesis, UDP => dTTP (M00938)
* Proline degradation, proline => glutamate (M00970)
* UDP-GlcNAc biosynthesis, prokaryotes, Fru-6P => UDP-GlcNAc (M00909)
* UDP-MurNAc biosynthesis, Fru-6P => UDP-MurNAc (M00995)
* PreQ1 biosynthesis, GTP => 7-Aminomethyl-7-deazaguanine (M00988)
* UDP-MurNAc biosynthesis, anhMurNAc => UDP-MurNAc (M00996)
* Methylcitrate cycle (M00982)
